Model Exported from COBRA Toolbox (emilpaulitz/PCM): sulfolipid synthesis, eukaryotic pathway
Organism: an organism or community that the file does not name
3 reactions and 3 genes.

1. sulfoquinovosyl transferase, EC 2.4.1.-
   UDP-6-sulfoquinovose [chloroplast] + [GL0201] DG(16:0/18:2(9Z,12Z)), eukaryotic [chloroplastMembrane] + 7.23575 prot_G01230 [chloroplast] -> Uridine diphosphate [chloroplast] + H+, proton [chloroplast] + [GL0501] SQDG(16:0/18:2(9Z,12Z)), eukaryotic [chloroplastMembrane]
   Genes: ATCol_0_5G10200

2. sn-2 acyl-lipid omega-3 desaturase, chloroplastic, EC 1.14.19.35
   O2, oxygen [chloroplast] + 2 H+, proton [chloroplast] + 2 Reduced ferredoxin [chloroplast] + [GL0501] SQDG(16:0/18:2(9Z,12Z)), eukaryotic [chloroplastMembrane] + 70.4363 prot_G00752 [chloroplast] -> 2 H2O, water [chloroplast] + 2 Oxidized ferredoxin [chloroplast] + [GL0501] SQDG(16:0/18:3(9Z,12Z,15Z)), eukaryotic [chloroplastMembrane]
   Genes: ATCol_0_3G19540

3. sn-2 acyl-lipid omega-3 desaturase, chloroplastic, EC 1.14.19.35
   O2, oxygen [chloroplast] + 2 H+, proton [chloroplast] + 2 Reduced ferredoxin [chloroplast] + [GL0501] SQDG(16:0/18:2(9Z,12Z)), eukaryotic [chloroplastMembrane] + 69.0637 prot_G01177 [chloroplast] -> 2 H2O, water [chloroplast] + 2 Oxidized ferredoxin [chloroplast] + [GL0501] SQDG(16:0/18:3(9Z,12Z,15Z)), eukaryotic [chloroplastMembrane]
   Genes: ATCol_0_5G14150

Genes: ATCol_0_3G19540, ATCol_0_5G14150, ATCol_0_5G10200